One carbon pool by folate - Klebsiella michiganensis KCTC 1686
KEGG pathway kox00670
Organism: Klebsiella michiganensis KCTC 1686 (Prokaryotes > Bacteria > Enterobacteria > Klebsiella)
Derived from the reference map by orthology, which does not show that the pathway is active here.
Class: Metabolism > Metabolism of cofactors and vitamins

[C1-unit interconversion, prokaryotes (module M00140, partly present)]
Step 1: Tetrahydrofolate <=> 5,10-Methylenetetrahydrofolate. 5,10-Methylenetetrahydrofolate + Glycine + H2O <=> Tetrahydrofolate + L-Serine (R00945, EC 2.1.2.1). Catalysed by glycine hydroxymethyltransferase: glyA (KOX_27430).
Step 2: 5,10-Methylenetetrahydrofolate <=> 5,10-Methenyltetrahydrofolate. 5,10-Methylenetetrahydrofolate + NADP+ <=> 5,10-Methenyltetrahydrofolate + NADPH (R01220, EC 1.5.1.5). Catalysed by methylenetetrahydrofolate dehydrogenase (NADP+) / methenyltetrahydrofolate cyclohydrolase: KOX_13225.
Step 3: 5,10-Methenyltetrahydrofolate <=> 10-Formyltetrahydrofolate. 5,10-Methenyltetrahydrofolate + H2O <=> 10-Formyltetrahydrofolate + H+ (R01655, EC 3.5.4.9). Catalysed by methylenetetrahydrofolate dehydrogenase (NADP+) / methenyltetrahydrofolate cyclohydrolase: KOX_13225.
Step 4: 10-Formyltetrahydrofolate <=> Tetrahydrofolate. Reaction R00943. No gene is listed for this step.

[Further reactions]
* 5-Methyltetrahydrofolate <=> Tetrahydrofolate. 5-Methyltetrahydrofolate + L-Homocysteine <=> Tetrahydrofolate + L-Methionine (R00946, EC 2.1.1.13). Catalysed by 5-methyltetrahydrofolate--homocysteine methyltransferase: metH (KOX_08065).
* Tetrahydrofolate <=> 5,10-Methylenetetrahydrofolate. [Protein]-S8-aminomethyldihydrolipoyllysine + Tetrahydrofolate <=> Dihydrolipoylprotein + 5,10-Methylenetetrahydrofolate + Ammonia (R04125, EC 2.1.2.10). Catalysed by glycine cleavage system T protein (aminomethyltransferase): gcvT (KOX_02490).
* 5,10-Methylenetetrahydrofolate <=> Dihydrofolate. dUMP + 5,10-Methylenetetrahydrofolate <=> Dihydrofolate + dTMP (R02101, EC 2.1.1.45). Catalysed by thymidylate synthase: thyA (KOX_01605).
* Dihydrofolate <=> Tetrahydrofolate. Tetrahydrofolate + NAD+ <=> Dihydrofolate + NADH + H+ (R00936, EC 1.5.1.3). Catalysed by dihydrofolate reductase: folA (KOX_10680); dihydromonapterin reductase / dihydrofolate reductase: KOX_21840.
* Dihydrofolate <=> Tetrahydrofolate. Tetrahydrofolate + NADP+ <=> Dihydrofolate + NADPH + H+ (R00939, EC 1.5.1.3). Catalysed by dihydrofolate reductase: folA; dihydromonapterin reductase / dihydrofolate reductase: KOX_21840.
* 5,10-Methylenetetrahydrofolate => 5-Methyltetrahydrofolate. 5-Methyltetrahydrofolate + NAD+ <=> 5,10-Methylenetetrahydrofolate + NADH + H+ (R07168, EC 1.5.1.54). Catalysed by methylenetetrahydrofolate reductase (NADH): metF (KOX_07330).
* 5,10-Methenyltetrahydrofolate => Folinic acid. Folinic acid <=> 5,10-Methenyltetrahydrofolate + H2O (R02300, EC 2.1.2.10). Catalysed by glycine cleavage system T protein (aminomethyltransferase): gcvT.
* Folinic acid => 5,10-Methenyltetrahydrofolate. ATP + Folinic acid + H+ <=> ADP + Orthophosphate + 5,10-Methenyltetrahydrofolate (R02301, EC 6.3.3.2). Catalysed by 5-formyltetrahydrofolate cyclo-ligase: KOX_02520.
* 5,10-Methenyltetrahydrofolate => Tetrahydrofolate. 5'-Phosphoribosylglycinamide + 5,10-Methenyltetrahydrofolate + H2O <=> 5'-Phosphoribosyl-N-formylglycinamide + Tetrahydrofolate (R04326, EC 2.1.2.2). Catalysed by phosphoribosylglycinamide formyltransferase 1: purN (KOX_27160).
* 10-Formyltetrahydrofolate => Tetrahydrofolate. 10-Formyltetrahydrofolate + H2O <=> Formate + Tetrahydrofolate (R00944, EC 3.5.1.10). Catalysed by formyltetrahydrofolate deformylase: purU (KOX_23060).
* 10-Formyltetrahydrofolate => Tetrahydrofolate. L-Methionyl-tRNA + 10-Formyltetrahydrofolate <=> Tetrahydrofolate + N-Formylmethionyl-tRNA (R03940, EC 2.1.2.9). Catalysed by methionyl-tRNA formyltransferase: fmt (KOX_04210).
* 10-Formyltetrahydrofolate <=> Tetrahydrofolate. 10-Formyltetrahydrofolate + 5'-Phosphoribosylglycinamide <=> Tetrahydrofolate + 5'-Phosphoribosyl-N-formylglycinamide (R04325, EC 2.1.2.2). Catalysed by phosphoribosylglycinamide formyltransferase 1: purN.
* 10-Formyltetrahydrofolate <=> Tetrahydrofolate. 10-Formyltetrahydrofolate + 1-(5'-Phosphoribosyl)-5-amino-4-imidazolecarboxamide <=> Tetrahydrofolate + 1-(5'-Phosphoribosyl)-5-formamido-4-imidazolecarboxamide (R04560, EC 2.1.2.3). Catalysed by phosphoribosylaminoimidazolecarboxamide formyltransferase / IMP cyclohydrolase: purH (KOX_08025).
* Folate => Tetrahydrofolate. Tetrahydrofolate + 2 NAD+ <=> Folate + 2 NADH + 2 H+ (R00937, EC 1.5.1.3). Catalysed by dihydrofolate reductase: folA.
* Folate => Tetrahydrofolate. Tetrahydrofolate + 2 NADP+ <=> Folate + 2 NADPH + 2 H+ (R00940, EC 1.5.1.3). Catalysed by dihydrofolate reductase: folA.
* Folate <=> Dihydrofolate. Dihydrofolate + NAD+ <=> Folate + NADH + H+ (R02235, EC 1.5.1.3). Catalysed by dihydrofolate reductase: folA.
* Folate <=> Dihydrofolate. Dihydrofolate + NADP+ <=> Folate + NADPH + H+ (R02236, EC 1.5.1.3). Catalysed by dihydrofolate reductase: folA.

[Modules complete in this genome]
* Tetrahydrofolate biosynthesis, GTP => THF (M00126)
* Methionine degradation (M00035)
* Cysteine biosynthesis, homocysteine + serine => cysteine (M00338)
* Betaine biosynthesis, choline => betaine (M00555)
* Glycine cleavage system (M00621)
